One subsystem of 485.9947 (emmamglass/PATHGENN), a genome-scale metabolic model of Neisseria gonorrhoeae: 10 reactions and 11 genes.
The model file names no subsystems; reactions are grouped by the subsystem or pathway that their identifiers have in BiGG, VMH, KEGG or MetaCyc, so a group may be only a fragment of its pathway.
Gene identifiers with a prefix, such as ngo:NGO0048, appear to be sequence matches in KEGG and can belong to other species.

1. ATP:carbamate phosphotransferase, EC 2.7.2.2
   Carbamate + ATP ⇌ ADP + Carbamoylphosphate  (cytosol)
   Genes: haxi:HAALTHF_04080n or ngo:NGO0048 or ngk:NGK_0067

2. Nitrile aminohydrolase, EC 3.5.5.1, 3.5.5.2, 3.5.5.5
   R-CN + 2 H2O ⇌ NH3 + Carboxylic acid  (cytosol)
   Genes: pse:NH8B_1273

3. reduced ferredoxin:dinitrogen oxidoreductase (ATP-hydrolysing), EC 1.18.6.1
   N2 + 8 Reducedferredoxin + 16 H2O + 16 ATP ⇌ 8 Oxidizedferredoxin + H2 + 16 ADP + 16 Phosphate + 2 NH3 + 6 H+  (cytosol)
   Genes: mmq:MmarC5_1528 or fpla:A4U99_06700

4. ethylnitronate:oxygen 2-oxidoreductase (nitrite-forming), EC 1.13.12.16
   Ethylnitronate + O2 + H+ + FMNH2 ⇌ H2O + FMN + Acetaldehyde + Nitrite  (cytosol)
   Genes: ngo:NGO1024

5. ammonia:ferricytochrome-c oxidoreductase, EC 1.7.2.2
   6 Cytochrome c3+ + 2 H2O + NH3 ⇌ Nitrite + 6 Cytochrome c2+ + 7 H+  (cytosol)
   Genes: aap:NT05HA_0041

6. Nitrite Reductase (No-Forming), EC 1.7.2.1
   H+ + Nitrite + Cytochrome c2+ ⇌ NO + H2O + Cytochrome c3+  (cytosol)
   Genes: nwe:SAMEA3174300_1210 or ngk:NGK_1490

7. Nitric-Oxide:Oxidized Azurin Oxidoreductase, EC 1.7.2.1
   Oxidized azurin + H2O + NO ⇌ Reduced azurin + H+ + Nitrite  (cytosol)
   Genes: nwe:SAMEA3174300_1210 or ngk:NGK_1490

8. ammonium-hydroxide:NADP+ oxidoreductase, EC 1.7.1.4
   3 NADH + 4 H+ + Nitrite → NH4OH + H2O + 3 NAD  (cytosol)
   Genes: aprs:BI364_15200

9. Ferredoxin--Nitrite Reductase, Putative, EC 1.7.7.1
   7 H+ + Nitrite + 6 Reducedferredoxin → 2 H2O + NH3 + 6 Oxidizedferredoxin  (cytosol)

10. Nitrite Reductase (Nad(P)H), EC 1.7.1.4
   2 H2O + 3 NADP + NH3 → 3 NADPH + 4 H+ + Nitrite  (cytosol)

Subsystem: Nitrogen metabolism